AGORA2 Escherichia coli 2731150: Transport, periplasmatic (part 5 of 6)
Organism: Escherichia coli 2731150
1153 reactions.

reaction | equation | compartment | EC | gene rule | PMID
mannitol transport via PEP:Pyr PTS, periplasmatic | D-Mannitol [periplasm] + Phosphoenolpyruvate [cytosol] → D-Mannitol 1-phosphate [cytosol] + Pyruvate [cytosol] | several | - | - | -
3-(n-Morpholino)Propanesulfonic Acid diffusion extracellular to periplasm | 3-(n-Morpholino)Propanesulfonic Acid [extracellular space] ⇌ 3-(n-Morpholino)Propanesulfonic Acid [periplasm] | several | - | - | -
MOPS transport via ABC system, periplasmatic | ATP [cytosol] + Water [cytosol] + 3-(n-Morpholino)Propanesulfonic Acid [periplasm] → ADP [cytosol] + proton [cytosol] + 3-(n-Morpholino)Propanesulfonic Acid [cytosol] + hydrogenphosphate [cytosol] | several | - | - | -
Menaquinone 7 secretion, periplasmatic | Menaquinone 7 [cytosol] → Menaquinone 7 [periplasm] | several | - | - | -
Menaquinone 7 diffusion extracellular to periplasm | Menaquinone 7 [extracellular space] ⇌ Menaquinone 7 [periplasm] | several | - | - | -
Morphine 3-Glucuronide diffusion extracellular to periplasm | Morphine 3-Glucuronide [extracellular space] ⇌ Morphine 3-Glucuronide [periplasm] | several | - | - | -
Glucuronate transport in via proton symport Morphine 3-Glucuronide, periplasmatic | proton [periplasm] + Morphine 3-Glucuronide [periplasm] → proton [cytosol] + Morphine 3-Glucuronide [cytosol] | several | - | - | -
Morphine 6-Glucuronide diffusion extracellular to periplasm | Morphine 6-Glucuronide [extracellular space] ⇌ Morphine 6-Glucuronide [periplasm] | several | - | - | -
Glucuronate transport in via proton symport Morphine 6-Glucuronide, periplasmatic | proton [periplasm] + Morphine 6-Glucuronide [periplasm] → proton [cytosol] + Morphine 6-Glucuronide [cytosol] | several | - | - | -
beta-glucuronidase reaction product export Morphine, periplasmatic | Morphine [cytosol] → Morphine [periplasm] | several | - | - | -
Morphine diffusion extracellular to periplasm | Morphine [extracellular space] ⇌ Morphine [periplasm] | several | - | - | -
methanesulfonate diffusion extracellular to periplasm | methanesulfonate [extracellular space] ⇌ methanesulfonate [periplasm] | several | - | - | -
methanesulfonate transport via ABC system (periplasm), periplasmatic | ATP [cytosol] + Water [cytosol] + methanesulfonate [periplasm] → ADP [cytosol] + proton [cytosol] + methanesulfonate [cytosol] + hydrogenphosphate [cytosol] | several | - | - | -
Transport of Thf, Extracellular , periplasmatic | 5-Methyltetrahydrofolate [cytosol] → 5-Methyltetrahydrofolate [periplasm] | several | - | - | -
Metronidazole Beta-D-Glucuronide diffusion extracellular to periplasm | Metronidazole Beta-D-Glucuronide [extracellular space] ⇌ Metronidazole Beta-D-Glucuronide [periplasm] | several | - | - | -
Glucuronate transport in via proton symport Metronidazole Beta-D-Glucuronide, periplasmatic | proton [periplasm] + Metronidazole Beta-D-Glucuronide [periplasm] → proton [cytosol] + Metronidazole Beta-D-Glucuronide [cytosol] | several | - | - | -
beta-glucuronidase reaction product export Metronidazole, periplasmatic | Metronidazole [cytosol] → Metronidazole [periplasm] | several | - | - | -
Metronidazole diffusion extracellular to periplasm | Metronidazole [extracellular space] ⇌ Metronidazole [periplasm] | several | - | - | -
Sodium diffusion extracellular to periplasm | Sodium [extracellular space] ⇌ Sodium [periplasm] | several | - | - | -
Nicotinic acid transport by proton symport reversible, periplasmatic | proton [cytosol] + Nicotinate [cytosol] ⇌ proton [periplasm] + Nicotinate [periplasm] | several | - | - | -
Nicotinate diffusion extracellular to periplasm | Nicotinate [extracellular space] ⇌ Nicotinate [periplasm] | several | - | - | -
Sodium Proton Antiporter (H:Na Is 1:1), periplasmatic | proton [periplasm] + Sodium [cytosol] ⇌ proton [cytosol] + Sodium [periplasm] | several | - | - | -
Nicotinamide transport by proton symport reversible, periplasmatic | proton [cytosol] + Nicotinamide [cytosol] ⇌ proton [periplasm] + Nicotinamide [periplasm] | several | - | - | -
Nicotinamide diffusion extracellular to periplasm | Nicotinamide [extracellular space] ⇌ Nicotinamide [periplasm] | several | - | - | -
Nitrosochloramphenicol diffusion extracellular to periplasm | Nitrosochloramphenicol [extracellular space] ⇌ Nitrosochloramphenicol [periplasm] | several | - | - | -
Transport of Ammonium ion, periplasmatic | Ammonium [periplasm] ⇌ Ammonium [cytosol] | several | - | - | -
Ammonium diffusion extracellular to periplasm | Ammonium [extracellular space] ⇌ Ammonium [periplasm] | several | - | - | -
NMN diffusion extracellular to periplasm | NMN [extracellular space] ⇌ NMN [periplasm] | several | - | - | -
NMN permease, periplasmatic | NMN [periplasm] → NMN [cytosol] | several | - | - | -
Nitrite diffusion extracellular to periplasm | Nitrite [extracellular space] ⇌ Nitrite [periplasm] | several | - | - | -
nitrite transport in via proton symport, irreversible, periplasmatic | proton [periplasm] + Nitrite [periplasm] → proton [cytosol] + Nitrite [cytosol] | several | - | - | -
nitrate transport in via nitrite antiport, periplasmatic | Nitrite [cytosol] + Nitrate [periplasm] → Nitrite [periplasm] + Nitrate [cytosol] | several | - | - | -
Nitrate diffusion extracellular to periplasm | Nitrate [extracellular space] ⇌ Nitrate [periplasm] | several | - | - | -
nitrate transport via ABC system, periplasmatic | ATP [cytosol] + Water [cytosol] + Nitrate [periplasm] → ADP [cytosol] + proton [cytosol] + Nitrate [cytosol] + hydrogenphosphate [cytosol] | several | 3.6.3.26 | - | -
nitrate transport in via proton symport, periplasmatic | proton [periplasm] + Nitrate [periplasm] → proton [cytosol] + Nitrate [cytosol] | several | - | - | -
Nisoldipine (M5) Glucuronide diffusion extracellular to periplasm | Nisoldipine (M5) Glucuronide [extracellular space] ⇌ Nisoldipine (M5) Glucuronide [periplasm] | several | - | - | -
Glucuronate transport in via proton symport Nisoldipine (M5) Glucuronide, periplasmatic | proton [periplasm] + Nisoldipine (M5) Glucuronide [periplasm] → proton [cytosol] + Nisoldipine (M5) Glucuronide [cytosol] | several | - | - | -
beta-glucuronidase reaction product export Nisoldipine (M5), periplasmatic | Nisoldipine (M5) [cytosol] → Nisoldipine (M5) [periplasm] | several | - | - | -
Nisoldipine (M5) diffusion extracellular to periplasm | Nisoldipine (M5) [extracellular space] ⇌ Nisoldipine (M5) [periplasm] | several | - | - | -
Norverapamil Glucuronide diffusion extracellular to periplasm | Norverapamil Glucuronide [extracellular space] ⇌ Norverapamil Glucuronide [periplasm] | several | - | - | -
Glucuronate transport in via proton symport Norverapamil Glucuronide, periplasmatic | proton [periplasm] + Norverapamil Glucuronide [periplasm] → proton [cytosol] + Norverapamil Glucuronide [cytosol] | several | - | - | -
Norverapamil diffusion extracellular to periplasm | Norverapamil [extracellular space] ⇌ Norverapamil [periplasm] | several | - | - | -
Nitrazepam, Benzalin, Neozepam diffusion extracellular to periplasm | Nitrazepam, Benzalin, Neozepam [extracellular space] ⇌ Nitrazepam, Benzalin, Neozepam [periplasm] | several | - | - | -
N-Hydroxylated Phenacetin Glucuronide diffusion extracellular to periplasm | N-Hydroxylated Phenacetin Glucuronide [extracellular space] ⇌ N-Hydroxylated Phenacetin Glucuronide [periplasm] | several | - | - | -
Glucuronate transport in via proton symport N-Hydroxylated Phenacetin Glucuronide, periplasmatic | N-Hydroxylated Phenacetin Glucuronide [periplasm] + proton [periplasm] → N-Hydroxylated Phenacetin Glucuronide [cytosol] + proton [cytosol] | several | - | - | -
beta-glucuronidase reaction product export N-Hydroxylated Phenacetin, periplasmatic | N-Hydroxylated Phenacetin [cytosol] → N-Hydroxylated Phenacetin [periplasm] | several | - | - | -
N-Hydroxylated Phenacetin diffusion extracellular to periplasm | N-Hydroxylated Phenacetin [extracellular space] ⇌ N-Hydroxylated Phenacetin [periplasm] | several | - | - | -
O2 transport in via diffusion, periplasmatic | O2 [periplasm] → O2 [cytosol] | several | - | - | -
O2 diffusion extracellular to periplasm | O2 [extracellular space] ⇌ O2 [periplasm] | several | - | - | -
octadecanoate (n-C18:0) diffusion extracellular to periplasm | octadecanoate (n-C18:0) [extracellular space] ⇌ octadecanoate (n-C18:0) [periplasm] | several | - | - | -
Octadecanoate transport via proton symport, periplasmatic | proton [periplasm] + octadecanoate (n-C18:0) [periplasm] → proton [cytosol] + octadecanoate (n-C18:0) [cytosol] | several | - | - | -
O-Desmethylepigalantamine Glucuronide diffusion extracellular to periplasm | O-Desmethylepigalantamine Glucuronide [extracellular space] ⇌ O-Desmethylepigalantamine Glucuronide [periplasm] | several | - | - | -
Glucuronate transport in via proton symport O-Desmethylepigalantamine Glucuronide, periplasmatic | proton [periplasm] + O-Desmethylepigalantamine Glucuronide [periplasm] → proton [cytosol] + O-Desmethylepigalantamine Glucuronide [cytosol] | several | - | - | -
beta-glucuronidase reaction product export O-Desmethylepigalantamine, periplasmatic | O-Desmethylepigalantamine [cytosol] → O-Desmethylepigalantamine [periplasm] | several | - | - | -
O-Desmethylepigalantamine diffusion extracellular to periplasm | O-Desmethylepigalantamine [extracellular space] ⇌ O-Desmethylepigalantamine [periplasm] | several | - | - | -
O-Desmethylgalantamine Glucuronide diffusion extracellular to periplasm | O-Desmethylgalantamine Glucuronide [extracellular space] ⇌ O-Desmethylgalantamine Glucuronide [periplasm] | several | - | - | -
Glucuronate transport in via proton symport O-Desmethylgalantamine Glucuronide, periplasmatic | proton [periplasm] + O-Desmethylgalantamine Glucuronide [periplasm] → proton [cytosol] + O-Desmethylgalantamine Glucuronide [cytosol] | several | - | - | -
beta-glucuronidase reaction product export O-Desmethylgalantamine, periplasmatic | O-Desmethylgalantamine [cytosol] → O-Desmethylgalantamine [periplasm] | several | - | - | -
O-Desmethylgalantamine diffusion extracellular to periplasm | O-Desmethylgalantamine [extracellular space] ⇌ O-Desmethylgalantamine [periplasm] | several | - | - | -
Etravarine Monohydroxylated Glucuronide (M7) diffusion extracellular to periplasm | Etravarine Monohydroxylated Glucuronide (M7) [extracellular space] ⇌ Etravarine Monohydroxylated Glucuronide (M7) [periplasm] | several | - | - | -
Glucuronate transport in via proton symport Etravarine Monohydroxylated Glucuronide (M7), periplasmatic | proton [periplasm] + Etravarine Monohydroxylated Glucuronide (M7) [periplasm] → proton [cytosol] + Etravarine Monohydroxylated Glucuronide (M7) [cytosol] | several | - | - | -
beta-glucuronidase reaction product export Etravarine Monohydroxylated (M1  M2  M3), periplasmatic | Etravarine Monohydroxylated (M1, M2, M3) [cytosol] → Etravarine Monohydroxylated (M1, M2, M3) [periplasm] | several | - | - | -
Etravarine Monohydroxylated (M1, M2, M3) diffusion extracellular to periplasm | Etravarine Monohydroxylated (M1, M2, M3) [extracellular space] ⇌ Etravarine Monohydroxylated (M1, M2, M3) [periplasm] | several | - | - | -
Phenobarbital O-Glucuronide diffusion extracellular to periplasm | Phenobarbital O-Glucuronide [extracellular space] ⇌ Phenobarbital O-Glucuronide [periplasm] | several | - | - | -
Glucuronate transport in via proton symport Phenobarbital O-Glucuronide, periplasmatic | proton [periplasm] + Phenobarbital O-Glucuronide [periplasm] → proton [cytosol] + Phenobarbital O-Glucuronide [cytosol] | several | - | - | -
beta-glucuronidase reaction product export P-Hydroxyphenobarbital, periplasmatic | P-Hydroxyphenobarbital [cytosol] → P-Hydroxyphenobarbital [periplasm] | several | - | - | -
P-Hydroxyphenobarbital diffusion extracellular to periplasm | P-Hydroxyphenobarbital [extracellular space] ⇌ P-Hydroxyphenobarbital [periplasm] | several | - | - | -
Oxalate secretion by diffusion, periplasmatic | oxalate(2-) [cytosol] → oxalate(2-) [periplasm] | several | - | - | -
oxalate(2-) diffusion extracellular to periplasm | oxalate(2-) [extracellular space] ⇌ oxalate(2-) [periplasm] | several | - | - | -
phenylacetate diffusion extracellular to periplasm | phenylacetate [extracellular space] ⇌ phenylacetate [periplasm] | several | - | - | -
phenylacetate transport in via proton symporter, periplasmatic | proton [periplasm] + phenylacetate [periplasm] ⇌ proton [cytosol] + phenylacetate [cytosol] | several | - | - | -
Lead diffusion extracellular to periplasm | Lead [extracellular space] ⇌ Lead [periplasm] | several | - | - | -
Lead (Pb+2) ABC transporter, periplasmatic | ATP [cytosol] + Water [cytosol] + Lead [cytosol] → ADP [cytosol] + proton [cytosol] + Lead [periplasm] + hydrogenphosphate [cytosol] | several | - | - | -
p-Cresol diffusion extracellular to periplasm | p-Cresol [extracellular space] ⇌ p-Cresol [periplasm] | several | - | - | -
p-cresol transport via proton symport, periplasmatic | proton [periplasm] + p-Cresol [periplasm] ⇌ proton [cytosol] + p-Cresol [cytosol] | several | - | - | -
Protoheme diffusion extracellular to periplasm | Protoheme [extracellular space] ⇌ Protoheme [periplasm] | several | - | - | -
Heme transport via ABC system, periplasmatic | ATP [cytosol] + Water [cytosol] + Protoheme [periplasm] → ADP [cytosol] + proton [cytosol] + Protoheme [cytosol] + hydrogenphosphate [cytosol] | several | - | - | -
L-phenylalanine diffusion extracellular to periplasm | L-phenylalanine [extracellular space] ⇌ L-phenylalanine [periplasm] | several | - | - | -
L-phenylalanine transport via proton symport, periplasmatic | proton [periplasm] + L-phenylalanine [periplasm] → proton [cytosol] + L-phenylalanine [cytosol] | several | - | - | -
Transport of L-Phenylalanine  via Diffusion, periplasmatic | L-phenylalanine [periplasm] ⇌ L-phenylalanine [cytosol] | several | - | - | -
3-(3-Hydroxyphenyl)Propionate Glucuronide diffusion extracellular to periplasm | 3-(3-Hydroxyphenyl)Propionate Glucuronide [extracellular space] ⇌ 3-(3-Hydroxyphenyl)Propionate Glucuronide [periplasm] | several | - | - | -
Glucuronate transport in via proton symport 3-(3-Hydroxyphenyl)Propionate Glucuronide, periplasmatic | proton [periplasm] + 3-(3-Hydroxyphenyl)Propionate Glucuronide [periplasm] → proton [cytosol] + 3-(3-Hydroxyphenyl)Propionate Glucuronide [cytosol] | several | - | - | -
beta-glucuronidase reaction product export 3-(3-hydroxyphenyl)propionate, periplasmatic | p-hydroxyphenylpropionic acid [cytosol] → p-hydroxyphenylpropionic acid [periplasm] | several | - | - | -
p-hydroxyphenylpropionic acid diffusion extracellular to periplasm | p-hydroxyphenylpropionic acid [extracellular space] ⇌ p-hydroxyphenylpropionic acid [periplasm] | several | - | - | -
Phenacetin Glucuronide diffusion extracellular to periplasm | Phenacetin Glucuronide [extracellular space] ⇌ Phenacetin Glucuronide [periplasm] | several | - | - | -
Glucuronate transport in via proton symport Phenacetin Glucuronide, periplasmatic | proton [periplasm] + Phenacetin Glucuronide [periplasm] → proton [cytosol] + Phenacetin Glucuronide [cytosol] | several | - | - | -
Pimelate diffusion extracellular to periplasm | Pimelate [extracellular space] ⇌ Pimelate [periplasm] | several | - | - | -
pimelate transport via diffusion, reversible, periplasmatic | Pimelate [periplasm] ⇌ Pimelate [cytosol] | several | - | - | -
phosphate transport via ABC system, periplasmatic | ATP [cytosol] + Water [cytosol] + hydrogenphosphate [periplasm] → ADP [cytosol] + proton [cytosol] + 2 hydrogenphosphate [cytosol] | several | - | - | -
PIt6b irreversible, periplasmatic | proton [periplasm] + hydrogenphosphate [periplasm] → proton [cytosol] + hydrogenphosphate [cytosol] | several | - | - | -
PIt7ir, periplasmatic | 3 Sodium [periplasm] + hydrogenphosphate [periplasm] → 3 Sodium [cytosol] + hydrogenphosphate [cytosol] | several | - | - | -
hydrogenphosphate diffusion extracellular to periplasm | hydrogenphosphate [extracellular space] ⇌ hydrogenphosphate [periplasm] | several | - | - | -
(R)-Pantothenate diffusion extracellular to periplasm | (R)-Pantothenate [extracellular space] ⇌ (R)-Pantothenate [periplasm] | several | - | - | -
Pantothenate sodium symporter, periplasmatic | Sodium [periplasm] + (R)-Pantothenate [periplasm] → Sodium [cytosol] + (R)-Pantothenate [cytosol] | several | - | - | -
Propionate transport via proton symport reversible, periplasmatic | proton [cytosol] + Propionate [cytosol] ⇌ proton [periplasm] + Propionate [periplasm] | several | - | - | -
propionate diffusion extracellular to periplasm | Propionate [extracellular space] ⇌ Propionate [periplasm] | several | - | - | -
Diphosphate exporter, periplasmatic | Diphosphate [cytosol] → Diphosphate [periplasm] | several | - | - | -
Diphosphate diffusion extracellular to periplasm | Diphosphate [extracellular space] ⇌ Diphosphate [periplasm] | several | - | - | -
Phenylpropanoate diffusion extracellular to periplasm | Phenylpropanoate [extracellular space] ⇌ Phenylpropanoate [periplasm] | several | - | - | -
3-phenylpropionate transport via proton symport, reversible, periplasmatic | proton [periplasm] + Phenylpropanoate [periplasm] ⇌ proton [cytosol] + Phenylpropanoate [cytosol] | several | - | - | -
Probenecid Acyl Beta-D-Glucuronide diffusion extracellular to periplasm | Probenecid Acyl Beta-D-Glucuronide [extracellular space] ⇌ Probenecid Acyl Beta-D-Glucuronide [periplasm] | several | - | - | -
Glucuronate transport in via proton symport Probenecid Acyl Beta-D-Glucuronide, periplasmatic | proton [periplasm] + Probenecid Acyl Beta-D-Glucuronide [periplasm] → proton [cytosol] + Probenecid Acyl Beta-D-Glucuronide [cytosol] | several | - | - | -
beta-glucuronidase reaction product export Probenecid, periplasmatic | Probenecid [cytosol] → Probenecid [periplasm] | several | - | - | -
Probenecid diffusion extracellular to periplasm | Probenecid [extracellular space] ⇌ Probenecid [periplasm] | several | - | - | -
Prontosil Glucuronide diffusion extracellular to periplasm | Prontosil Glucuronide [extracellular space] ⇌ Prontosil Glucuronide [periplasm] | several | - | - | -
Glucuronate transport in via proton symport Prontosil Glucuronide, periplasmatic | proton [periplasm] + Prontosil Glucuronide [periplasm] → proton [cytosol] + Prontosil Glucuronide [cytosol] | several | - | - | -
beta-glucuronidase reaction product export Prontosil, periplasmatic | Prontosil [cytosol] → Prontosil [periplasm] | several | - | - | -
Prontosil diffusion extracellular to periplasm | Prontosil [extracellular space] ⇌ Prontosil [periplasm] | several | - | - | -
Propranolol Glucuronide diffusion extracellular to periplasm | Propranolol Glucuronide [extracellular space] ⇌ Propranolol Glucuronide [periplasm] | several | - | - | -
Glucuronate transport in via proton symport Propranolol Glucuronide, periplasmatic | proton [periplasm] + Propranolol Glucuronide [periplasm] → proton [cytosol] + Propranolol Glucuronide [cytosol] | several | - | - | -
beta-glucuronidase reaction product export Propranolol, periplasmatic | Propranolol [cytosol] → Propranolol [periplasm] | several | - | - | -
Propranolol diffusion extracellular to periplasm | Propranolol [extracellular space] ⇌ Propranolol [periplasm] | several | - | - | -
L-proline diffusion extracellular to periplasm | L-proline [extracellular space] ⇌ L-proline [periplasm] | several | - | - | -
Transport of Proline via Pat4, periplasmatic | L-proline [periplasm] ⇌ L-proline [cytosol] | several | - | - | -
L-proline transport via ABC system, periplasmatic | ATP [cytosol] + Water [cytosol] + L-proline [periplasm] → ADP [cytosol] + proton [cytosol] + hydrogenphosphate [cytosol] + L-proline [cytosol] | several | - | - | -
L proline transport in via proton symport, periplasmatic | proton [periplasm] + L-proline [periplasm] → proton [cytosol] + L-proline [cytosol] | several | - | - | -
Na+/Proline-L Symporter, periplasmatic | Sodium [periplasm] + L-proline [periplasm] → Sodium [cytosol] + L-proline [cytosol] | several | - | - | -
Paroxetine Mii Glucuronide diffusion extracellular to periplasm | Paroxetine Mii Glucuronide [extracellular space] ⇌ Paroxetine Mii Glucuronide [periplasm] | several | - | - | -
Glucuronate transport in via proton symport Paroxetine Mii Glucuronide, periplasmatic | proton [periplasm] + Paroxetine Mii Glucuronide [periplasm] → proton [cytosol] + Paroxetine Mii Glucuronide [cytosol] | several | - | - | -
beta-glucuronidase reaction product export Paroxetine Mii, periplasmatic | Paroxetine Mii [cytosol] → Paroxetine Mii [periplasm] | several | - | - | -
Paroxetine Mii diffusion extracellular to periplasm | Paroxetine Mii [extracellular space] ⇌ Paroxetine Mii [periplasm] | several | - | - | -
Paroxetine Mi Glucuronide diffusion extracellular to periplasm | Paroxetine Mi Glucuronide [extracellular space] ⇌ Paroxetine Mi Glucuronide [periplasm] | several | - | - | -
Glucuronate transport in via proton symport Paroxetine Mi Glucuronide, periplasmatic | proton [periplasm] + Paroxetine Mi Glucuronide [periplasm] → proton [cytosol] + Paroxetine Mi Glucuronide [cytosol] | several | - | - | -
beta-glucuronidase reaction product export Paroxetine Mi, periplasmatic | Paroxetine Mi [cytosol] → Paroxetine Mi [periplasm] | several | - | - | -
Paroxetine Mi diffusion extracellular to periplasm | Paroxetine Mi [extracellular space] ⇌ Paroxetine Mi [periplasm] | several | - | - | -
pitavastatin-glucuronide diffusion extracellular to periplasm | pitavastatin-glucuronide [extracellular space] ⇌ pitavastatin-glucuronide [periplasm] | several | - | - | -
Glucuronate transport in via proton symport pitavastatin-glucuronide, periplasmatic | proton [periplasm] + pitavastatin-glucuronide [periplasm] → proton [cytosol] + pitavastatin-glucuronide [cytosol] | several | - | - | -
beta-glucuronidase reaction product export pitavastatin, periplasmatic | pitavastatin [cytosol] → pitavastatin [periplasm] | several | - | - | -
pitavastatin diffusion extracellular to periplasm | pitavastatin [extracellular space] ⇌ pitavastatin [periplasm] | several | - | - | -
pravastatin glucuronide diffusion extracellular to periplasm | pravastatin glucuronide [extracellular space] ⇌ pravastatin glucuronide [periplasm] | several | - | - | -
Glucuronate transport in via proton symport pravastatin glucuronide, periplasmatic | proton [periplasm] + pravastatin glucuronide [periplasm] → proton [cytosol] + pravastatin glucuronide [cytosol] | several | - | - | -
beta-glucuronidase reaction product export pravastatin, periplasmatic | pravastatin [cytosol] → pravastatin [periplasm] | several | - | - | -
pravastatin diffusion extracellular to periplasm | pravastatin [extracellular space] ⇌ pravastatin [periplasm] | several | - | - | -
Pyridoxamine diffusion extracellular to periplasm | Pyridoxamine [extracellular space] ⇌ Pyridoxamine [periplasm] | several | - | - | -
Pyridoxamine transport via ECF transporter, periplasmatic | ATP [cytosol] + Water [cytosol] + Pyridoxamine [periplasm] → ADP [cytosol] + proton [cytosol] + hydrogenphosphate [cytosol] + Pyridoxamine [cytosol] | several | - | - | -
Pyridoxine diffusion extracellular to periplasm | Pyridoxine [extracellular space] ⇌ Pyridoxine [periplasm] | several | - | - | -
Pyridoxine transport via ECF transporter, periplasmatic | ATP [cytosol] + Water [cytosol] + Pyridoxine [periplasm] → ADP [cytosol] + proton [cytosol] + hydrogenphosphate [cytosol] + Pyridoxine [cytosol] | several | - | - | -
Pyridoxal diffusion extracellular to periplasm | Pyridoxal [extracellular space] ⇌ Pyridoxal [periplasm] | several | - | - | -
Pyridoxal transport via ECF transporter, periplasmatic | ATP [cytosol] + Water [cytosol] + Pyridoxal [periplasm] → ADP [cytosol] + proton [cytosol] + hydrogenphosphate [cytosol] + Pyridoxal [cytosol] | several | - | - | -
Lactam N-Glucuronide Of R406 diffusion extracellular to periplasm | Lactam N-Glucuronide Of R406 [extracellular space] ⇌ Lactam N-Glucuronide Of R406 [periplasm] | several | - | - | -
Glucuronate transport in via proton symport Lactam N-Glucuronide Of R406, periplasmatic | proton [periplasm] + Lactam N-Glucuronide Of R406 [periplasm] → proton [cytosol] + Lactam N-Glucuronide Of R406 [cytosol] | several | - | - | -
beta-glucuronidase reaction product export R406, periplasmatic | R406 [cytosol] → R406 [periplasm] | several | - | - | -
R406 diffusion extracellular to periplasm | R406 [extracellular space] ⇌ R406 [periplasm] | several | - | - | -
Glucuronide R529 diffusion extracellular to periplasm | Glucuronide R529 [extracellular space] ⇌ Glucuronide R529 [periplasm] | several | - | - | -
Glucuronate transport in via proton symport Glucuronide R529, periplasmatic | proton [periplasm] + Glucuronide R529 [periplasm] → proton [cytosol] + Glucuronide R529 [cytosol] | several | - | - | -
beta-glucuronidase reaction product export R529, periplasmatic | R529 [cytosol] → R529 [periplasm] | several | - | - | -
R529 diffusion extracellular to periplasm | R529 [extracellular space] ⇌ R529 [periplasm] | several | - | - | -
R788 (Fostamatinib) diffusion extracellular to periplasm | R788 (Fostamatinib) [extracellular space] ⇌ R788 (Fostamatinib) [periplasm] | several | - | - | -
regorafenib-N-?î?Ö-glucuronide diffusion extracellular to periplasm | regorafenib-N-ß-glucuronide [extracellular space] ⇌ regorafenib-N-ß-glucuronide [periplasm] | several | - | - | -
Glucuronate transport in via proton symport regorafenib-glucuronide, periplasmatic | proton [periplasm] + regorafenib-N-ß-glucuronide [periplasm] → proton [cytosol] + regorafenib-N-ß-glucuronide [cytosol] | several | - | - | -
beta-glucuronidase reaction product export regorafenib, periplasmatic | Regorafenib [cytosol] → Regorafenib [periplasm] | several | - | - | -
Regorafenib diffusion extracellular to periplasm | Regorafenib [extracellular space] ⇌ Regorafenib [periplasm] | several | - | - | -
Repaglinide Acyl-Beta-D-Glucuronide diffusion extracellular to periplasm | Repaglinide Acyl-Beta-D-Glucuronide [extracellular space] ⇌ Repaglinide Acyl-Beta-D-Glucuronide [periplasm] | several | - | - | -
Glucuronate transport in via proton symport Repaglinide Acyl-Beta-D-Glucuronide, periplasmatic | proton [periplasm] + Repaglinide Acyl-Beta-D-Glucuronide [periplasm] → proton [cytosol] + Repaglinide Acyl-Beta-D-Glucuronide [cytosol] | several | - | - | -
beta-glucuronidase reaction product export Repaglinide, periplasmatic | Repaglinide [cytosol] → Repaglinide [periplasm] | several | - | - | -
Repaglinide diffusion extracellular to periplasm | Repaglinide [extracellular space] ⇌ Repaglinide [periplasm] | several | - | - | -
Riboflavin diffusion extracellular to periplasm | Riboflavin [extracellular space] ⇌ Riboflavin [periplasm] | several | - | - | -
riboflavin transport in via proton symport reversible, periplasmatic | proton [periplasm] + Riboflavin [periplasm] ⇌ proton [cytosol] + Riboflavin [cytosol] | several | - | - | -
D-ribose diffusion extracellular to periplasm | D-ribose [extracellular space] ⇌ D-ribose [periplasm] | several | - | - | -
D-ribose transport via ABC system, periplasmatic | ATP [cytosol] + Water [cytosol] + D-ribose [periplasm] → ADP [cytosol] + proton [cytosol] + hydrogenphosphate [cytosol] + D-ribose [cytosol] | several | 3.6.3.17 | - | -
D-ribose transport out via ABC system, periplasmatic | ATP [cytosol] + Water [cytosol] + D-ribose [cytosol] → ADP [cytosol] + proton [cytosol] + hydrogenphosphate [cytosol] + D-ribose [periplasm] | several | - | - | -
L-Rhamnose diffusion extracellular to periplasm | L-Rhamnose [extracellular space] ⇌ L-Rhamnose [periplasm] | several | - | - | -
L-rhamnose transport via proton symport, periplasmatic | proton [periplasm] + L-Rhamnose [periplasm] ⇌ proton [cytosol] + L-Rhamnose [cytosol] | several | - | - | -
SKF 104557 Carbamyl Glucuronide diffusion extracellular to periplasm | SKF 104557 Carbamyl Glucuronide [extracellular space] ⇌ SKF 104557 Carbamyl Glucuronide [periplasm] | several | - | - | -
Glucuronate transport in via proton symport SKF 104557 Carbamyl Glucuronide, periplasmatic | proton [periplasm] + SKF 104557 Carbamyl Glucuronide [periplasm] → proton [cytosol] + SKF 104557 Carbamyl Glucuronide [cytosol] | several | - | - | -
beta-glucuronidase reaction product export SKF 104557  (N-Despropyl Ropinirole), periplasmatic | SKF 104557 (N-Despropyl Ropinirole) [cytosol] → SKF 104557 (N-Despropyl Ropinirole) [periplasm] | several | - | - | -
SKF 104557  (N-Despropyl Ropinirole) diffusion extracellular to periplasm | SKF 104557 (N-Despropyl Ropinirole) [extracellular space] ⇌ SKF 104557 (N-Despropyl Ropinirole) [periplasm] | several | - | - | -
SKF 96990 Glucuronide diffusion extracellular to periplasm | SKF 96990 Glucuronide [extracellular space] ⇌ SKF 96990 Glucuronide [periplasm] | several | - | - | -
Glucuronate transport in via proton symport SKF 96990 Glucuronide, periplasmatic | proton [periplasm] + SKF 96990 Glucuronide [periplasm] → proton [cytosol] + SKF 96990 Glucuronide [cytosol] | several | - | - | -
beta-glucuronidase reaction product export SKF 96990, periplasmatic | SKF 96990 [cytosol] → SKF 96990 [periplasm] | several | - | - | -
SKF 96990 diffusion extracellular to periplasm | SKF 96990 [extracellular space] ⇌ SKF 96990 [periplasm] | several | - | - | -
SKF 89124 Glucuronide diffusion extracellular to periplasm | SKF 89124 Glucuronide [extracellular space] ⇌ SKF 89124 Glucuronide [periplasm] | several | - | - | -
Glucuronate transport in via proton symport SKF 89124 Glucuronide, periplasmatic | proton [periplasm] + SKF 89124 Glucuronide [periplasm] → proton [cytosol] + SKF 89124 Glucuronide [cytosol] | several | - | - | -
beta-glucuronidase reaction product export Hydroxy Ropinirole, periplasmatic | Hydroxy Ropinirole [cytosol] → Hydroxy Ropinirole [periplasm] | several | - | - | -
Hydroxy Ropinirole diffusion extracellular to periplasm | Hydroxy Ropinirole [extracellular space] ⇌ Hydroxy Ropinirole [periplasm] | several | - | - | -
rosuvastatin-glucuronide diffusion extracellular to periplasm | rosuvastatin-glucuronide [extracellular space] ⇌ rosuvastatin-glucuronide [periplasm] | several | - | - | -
Glucuronate transport in via proton symport rosuvastatin-glucuronide, periplasmatic | proton [periplasm] + rosuvastatin-glucuronide [periplasm] → proton [cytosol] + rosuvastatin-glucuronide [cytosol] | several | - | - | -
beta-glucuronidase reaction product export rosuvastatin, periplasmatic | rosuvastatin [cytosol] → rosuvastatin [periplasm] | several | - | - | -
rosuvastatin diffusion extracellular to periplasm | rosuvastatin [extracellular space] ⇌ rosuvastatin [periplasm] | several | - | - | -
R-6-Hydroxywarfarin Glucuronate diffusion extracellular to periplasm | R-6-Hydroxywarfarin Glucuronate [extracellular space] ⇌ R-6-Hydroxywarfarin Glucuronate [periplasm] | several | - | - | -
Glucuronate transport in via proton symport R-6-Hydroxywarfarin Glucuronate, periplasmatic | R-6-Hydroxywarfarin Glucuronate [periplasm] + proton [periplasm] → R-6-Hydroxywarfarin Glucuronate [cytosol] + proton [cytosol] | several | - | - | -
beta-glucuronidase reaction product export R-6-Hydroxywarfarin, periplasmatic | R-6-Hydroxywarfarin [cytosol] → R-6-Hydroxywarfarin [periplasm] | several | - | - | -
R-6-Hydroxywarfarin diffusion extracellular to periplasm | R-6-Hydroxywarfarin [extracellular space] ⇌ R-6-Hydroxywarfarin [periplasm] | several | - | - | -
R-7-Hydroxy Warfarin Glucuronate diffusion extracellular to periplasm | R-7-Hydroxy Warfarin Glucuronate [extracellular space] ⇌ R-7-Hydroxy Warfarin Glucuronate [periplasm] | several | - | - | -
Glucuronate transport in via proton symport R-7-Hydroxy Warfarin Glucuronate, periplasmatic | R-7-Hydroxy Warfarin Glucuronate [periplasm] + proton [periplasm] → R-7-Hydroxy Warfarin Glucuronate [cytosol] + proton [cytosol] | several | - | - | -
beta-glucuronidase reaction product export R-7-Hydroxywarfarin, periplasmatic | R-7-Hydroxywarfarin [cytosol] → R-7-Hydroxywarfarin [periplasm] | several | - | - | -
R-7-Hydroxywarfarin diffusion extracellular to periplasm | R-7-Hydroxywarfarin [extracellular space] ⇌ R-7-Hydroxywarfarin [periplasm] | several | - | - | -
R-8-Hydroxywarfarin Glucuronate diffusion extracellular to periplasm | R-8-Hydroxywarfarin Glucuronate [extracellular space] ⇌ R-8-Hydroxywarfarin Glucuronate [periplasm] | several | - | - | -
Glucuronate transport in via proton symport R-8-Hydroxywarfarin Glucuronate, periplasmatic | R-8-Hydroxywarfarin Glucuronate [periplasm] + proton [periplasm] → R-8-Hydroxywarfarin Glucuronate [cytosol] + proton [cytosol] | several | - | - | -
beta-glucuronidase reaction product export R-8-Hydroxywarfarin, periplasmatic | R-8-Hydroxywarfarin [cytosol] → R-8-Hydroxywarfarin [periplasm] | several | - | - | -
R-8-Hydroxywarfarin diffusion extracellular to periplasm | R-8-Hydroxywarfarin [extracellular space] ⇌ R-8-Hydroxywarfarin [periplasm] | several | - | - | -
Salicin diffusion extracellular to periplasm | Salicin [extracellular space] ⇌ Salicin [periplasm] | several | - | - | -
salicin transport via PEP:Pyr PTS, periplasmatic | Phosphoenolpyruvate [cytosol] + Salicin [periplasm] → Pyruvate [cytosol] + Salicin 6-phosphate [cytosol] | several | - | - | -
D-glucitol diffusion extracellular to periplasm | D-glucitol [extracellular space] ⇌ D-glucitol [periplasm] | several | - | - | -
D sorbitol transport via PEPPyr PTS, periplasmatic | Phosphoenolpyruvate [cytosol] + D-glucitol [periplasm] → Pyruvate [cytosol] + D-Sorbitol 6-phosphate [cytosol] | several | - | - | -
beta-glucuronidase reaction product export Sb-611855 (Intermediate Of M3), periplasmatic | Sb-611855 (Intermediate Of M3) [cytosol] → Sb-611855 (Intermediate Of M3) [periplasm] | several | - | - | -
Sb-611855 (Intermediate Of M3) diffusion extracellular to periplasm | Sb-611855 (Intermediate Of M3) [extracellular space] ⇌ Sb-611855 (Intermediate Of M3) [periplasm] | several | - | - | -
beta-glucuronidase reaction product export Sb_Y (Intermediate Of M4), periplasmatic | Sb_Y (Intermediate Of M4) [cytosol] → Sb_Y (Intermediate Of M4) [periplasm] | several | - | - | -
Sb_Y (Intermediate Of M4) diffusion extracellular to periplasm | Sb_Y (Intermediate Of M4) [extracellular space] ⇌ Sb_Y (Intermediate Of M4) [periplasm] | several | - | - | -
SCH 488128 diffusion extracellular to periplasm | SCH 488128 [extracellular space] ⇌ SCH 488128 [periplasm] | several | - | - | -
Glucuronate transport in via proton symport SCH 488128, periplasmatic | proton [periplasm] + SCH 488128 [periplasm] → proton [cytosol] + SCH 488128 [cytosol] | several | - | - | -